Tyrosine metabolism in Mycobacterium sp. (strain MCS)
Subsystem of Path2Models BMID000000140704, a genome-scale metabolic model of Mycobacterium sp. (strain MCS). It holds 25 reactions and 34 genes.
The model assigns no subsystems; reactions are grouped by the KEGG pathway of their KEGG reaction, so a group may be only a fragment of its pathway. Arrows are two-way because the pipeline did not curate directions.

1. Succinate-semialdehyde:NADP+ oxidoreductase, EC 1.2.1.16, 1.2.1.79
   2 H(+) + succinate(2-) + NADPH <=> 4-oxobutanoate + H2O + NADP(+)  (intracellular)
   Genes: Mmcs_4333 or MetaCyc_GHQ8_2291_MONOMER or MetaCyc_GHQ8_4378_MONOMER

2. 5-carboxymethyl-2-hydroxymuconic-semialdehyde:NADP+ oxidoreductase, EC 1.1.1.312, 1.2.1.45
   H(+) + H(+) + (3E)-5-oxopent-3-ene-1,2,5-tricarboxylate + NADPH <=> 5-Carboxymethyl-2-hydroxymuconic semialdehyde + H2O + NADP(+)  (intracellular)
   Genes: Mmcs_2613

3. 5-carboxymethyl-2-hydroxymuconic-semialdehyde:NAD+ oxidoreductase, EC 1.1.1.312, 1.2.1.45, 1.2.1.60
   2 H(+) + NADH(2-) + (3E)-5-oxopent-3-ene-1,2,5-tricarboxylate <=> 5-Carboxymethyl-2-hydroxymuconic semialdehyde + H2O + NAD(+)  (intracellular)
   Genes: Mmcs_2613

4. 3,4-Dihydroxyphenylacetate:oxygen 2,3-oxidoreductase (decyclizing), EC 1.13.11.15
   H(+) + 5-Carboxymethyl-2-hydroxymuconic semialdehyde <=> dioxygen + (3,4-dihydroxyphenyl)acetate  (intracellular)
   Genes: MetaCyc_GHQ8_2629_MONOMER or MetaCyc_GHQ8_2630_MONOMER

5. 4-hydroxyphenylacetate,NADH:oxygen oxidoreductase (3-hydroxylating), EC 1.14.14.9
   H2O + (3,4-dihydroxyphenyl)acetate + NAD(+) <=> H(+) + NADH(2-) + dioxygen + 4-hydroxyphenylacetate  (intracellular)
   Genes: Mmcs_2617

6. Succinate-semialdehyde:NAD+ oxidoreductase, EC 1.2.1.16, 1.2.1.24
   2 H(+) + NADH(2-) + succinate(2-) <=> 4-oxobutanoate + H2O + NAD(+)  (intracellular)
   Genes: Mmcs_4333

7. 3,4-dihydroxyphenylethyleneglycol:NAD+ oxidoreductase, EC 1.1.1.1
   3,4-dihydroxyphenylethyleneglycol + NAD(+) <=> H(+) + NADH(2-) + 3,4-dihydroxymandelaldehyde  (intracellular)
   Genes: Mmcs_0111 or Mmcs_0137 or Mmcs_1096 or Mmcs_1713 or Mmcs_3225 or Mmcs_3405 or Mmcs_4585 or Mmcs_4651 or MetaCyc_GHQ8_630_MONOMER

8. 4-[(1R)-2-Amino-1-hydroxyethyl]-1,2-benzenediol:oxygen oxidoreductase(deaminating)(flavin-containing), EC 1.4.3.4
   H(+) + H2O + dioxygen + noradrenaline <=> H(+) + NH4(+) + 3,4-dihydroxymandelaldehyde + hydrogen peroxide  (intracellular)
   Genes: Mmcs_1556 or MetaCyc_GHQ8_2014_MONOMER or MetaCyc_GHQ8_1566_MONOMER

9. 4-[(1R)-1-Hydroxy-2-(methylamino)ethyl]-1,2-benzenediol:oxygen oxidoreductase(deaminating)(flavin-containing), EC 1.4.3.4
   H2O + R-adrenaline + dioxygen <=> 3,4-dihydroxymandelaldehyde + hydrogen peroxide + methylammonium  (intracellular)
   Genes: Mmcs_1556 or MetaCyc_GHQ8_2014_MONOMER or MetaCyc_GHQ8_1566_MONOMER

10. 3,4-Dihydroxymandelaldehyde:NAD+ oxidoreductase, EC 1.2.1.3, 1.2.1.5
   H(+) + H(+) + NADH(2-) + 3,4-dihydroxymandelate <=> 3,4-dihydroxymandelaldehyde + H2O + NAD(+)  (intracellular)
   Genes: MetaCyc_GHQ8_632_MONOMER or MetaCyc_GHQ8_1648_MONOMER

11. 3-Hydroxyphenylacetate,NADH:oxygen oxidoreductase (3-hydroxylating), EC 1.14.14.9
   H2O + (3,4-dihydroxyphenyl)acetate + NAD(+) <=> H(+) + NADH(2-) + 3-hydroxyphenylacetate + dioxygen  (intracellular)
   Genes: Mmcs_2617

12. 4-Hydroxyphenylethanol:NAD+ oxidoreductase, EC 1.1.1.1, 1.1.1.90
   H(+) + NADH(2-) + (4-hydroxyphenyl)acetaldehyde <=> 2-(4-hydroxyphenyl)ethanol + NAD(+)  (intracellular)
   Genes: MetaCyc_GHQ8_630_MONOMER

13. 3,4-Dihydroxyphenylacetaldehyde:NAD+ oxidoreductase, EC 1.2.1.29, 1.2.1.3, 1.2.1.5
   2 H(+) + NADH(2-) + (3,4-dihydroxyphenyl)acetate <=> 3,4-dihydroxyphenylacetaldehyde + H2O + NAD(+)  (intracellular)
   Genes: MetaCyc_GHQ8_632_MONOMER or MetaCyc_GHQ8_1648_MONOMER

14. 4-(2-Aminoethyl)-1,2-benzenediol:oxygen oxidoreductase(deaminating)(flavin-containing), EC 1.4.3.21, 1.4.3.4, 1.4.3.6, 1.4.9.2
   H2O + dopamine + dioxygen <=> 3,4-dihydroxyphenylacetaldehyde + NH4(+) + hydrogen peroxide  (intracellular)
   Genes: Mmcs_1556 or Mmcs_2000 or MetaCyc_GHQ8_2014_MONOMER or MetaCyc_GHQ8_1566_MONOMER

15. L-Normetanephrine:oxygen oxidoreductase (deaminating) (copper-containing), EC 1.4.3.4
   H2O + dioxygen + L-Normetanephrine <=> NH4(+) + 3-methoxy-4-hydroxyphenylglycolaldehyde + hydrogen peroxide  (intracellular)
   Genes: Mmcs_1556 or MetaCyc_GHQ8_2014_MONOMER or MetaCyc_GHQ8_1566_MONOMER

16. L-Metanephrine:oxygen oxidoreductase (deaminating) (flavin-containing), EC 1.4.3.4
   H(+) + H2O + dioxygen + Metanephrine <=> H(+) + 3-methoxy-4-hydroxyphenylglycolaldehyde + hydrogen peroxide + methylammonium  (intracellular)
   Genes: Mmcs_1556 or MetaCyc_GHQ8_2014_MONOMER or MetaCyc_GHQ8_1566_MONOMER

17. 3-Methoxy-4-hydroxyphenylglycolaldehyde:NAD+ oxidoreductase, EC 1.2.1.3, 1.2.1.5
   2 H(+) + NADH(2-) + vanillylmandelate <=> 3-methoxy-4-hydroxyphenylglycolaldehyde + H2O + NAD(+)  (intracellular)
   Genes: MetaCyc_GHQ8_632_MONOMER or MetaCyc_GHQ8_1648_MONOMER

18. 3-Methoxytyramine:oxygen oxidoreductase (deaminating) (copper-containing), EC 1.4.3.4
   H2O + 3-methoxytyramine + dioxygen <=> NH4(+) + hydrogen peroxide + (4-hydroxy-3-methoxyphenyl)acetaldehyde  (intracellular)
   Genes: Mmcs_1556

19. Tyramine:oxygen oxidoreductase(deaminating)(flavin-containing), EC 1.4.3.21, 1.4.3.22, 1.4.3.4, 1.4.3.6, 1.4.9.2
   H2O + dioxygen + tyramine <=> NH4(+) + hydrogen peroxide + (4-hydroxyphenyl)acetaldehyde  (intracellular)
   Genes: Mmcs_1556 or Mmcs_2000

20. L-Tyrosine:oxygen oxidoreductase (deaminating), EC 1.4.3.2
   H(+) + H2O + dioxygen + L-tyrosine zwitterion <=> H(+) + NH4(+) + 3-(4-hydroxyphenyl)pyruvate + hydrogen peroxide  (intracellular)
   Genes: Mmcs_2935 or Mmcs_3062 or Mmcs_3345 or Mmcs_4982

21. L-tyrosine:2-oxoglutarate aminotransferase, EC 2.6.1.1, 2.6.1.5, 2.6.1.57, 2.6.1.9
   2-oxoglutarate + L-tyrosine zwitterion <=> 3-(4-hydroxyphenyl)pyruvate + L-glutamate  (intracellular)
   Genes: Mmcs_2935 or Mmcs_3062 or Mmcs_3345 or Mmcs_4982

22. L-tyrosine:pyruvate aminotransferase, EC 2.6.1.58
   pyruvate + L-tyrosine zwitterion <=> 3-(4-hydroxyphenyl)pyruvate + L-alanine zwitterion  (intracellular)
   Genes: Mmcs_2935 or Mmcs_3062 or Mmcs_3345 or Mmcs_4982

23. Homogentisate:oxygen 1,2-oxidoreductase (decyclizing), EC 1.13.11.5
   H(+) + 4-maleylacetoacetate <=> homogentisate + dioxygen  (intracellular)
   Genes: Mmcs_1591 or MetaCyc_GHQ8_1601_MONOMER

24. R03943, EC 2.1.1.-
   H(+) + S-adenosyl-L-homocysteine + Hordenine <=> S-adenosyl-L-methionine + N-methyltyraminium  (intracellular)
   Genes: Mmcs_0237 or Mmcs_2184 or Mmcs_2199 or Mmcs_2941 or Mmcs_4467

25. 4-fumarylacetoacetate fumarylhydrolase, EC 3.7.1.2
   H2O + 4-fumarylacetoacetate(2-) <=> H(+) + acetoacetate + fumarate(2-)  (intracellular)
   Genes: MetaCyc_GHQ8_2624_MONOMER

Genes: Mmcs_4333, MetaCyc_GHQ8_2291_MONOMER, MetaCyc_GHQ8_4378_MONOMER, Mmcs_1556, MetaCyc_GHQ8_2014_MONOMER, MetaCyc_GHQ8_1566_MONOMER, Mmcs_0111, Mmcs_0137, Mmcs_1096, Mmcs_1713, Mmcs_3225, Mmcs_3405, Mmcs_4585, Mmcs_4651, MetaCyc_GHQ8_630_MONOMER, Mmcs_2000, Mmcs_1591, MetaCyc_GHQ8_1601_MONOMER, Mmcs_2617, Mmcs_2613, Mmcs_2935, Mmcs_3062, Mmcs_3345, Mmcs_4982, Mmcs_0237, Mmcs_2184, Mmcs_2199, Mmcs_2941, Mmcs_4467, MetaCyc_GHQ8_2629_MONOMER, MetaCyc_GHQ8_2630_MONOMER, MetaCyc_GHQ8_2624_MONOMER, MetaCyc_GHQ8_632_MONOMER, MetaCyc_GHQ8_1648_MONOMER